TCA cycle in Acinetobacter baumannii strain 470.1822
Subsystem of iCN718 strain model 470.1822, a genome-scale metabolic model of Acinetobacter baumannii strain 470.1822. It holds 11 reactions and 17 genes.

1. Citrate synthase, EC 2.3.3.1, 2.3.3.16, 2.3.3.3
   Acetyl-CoA + H2O + Oxaloacetate -> Citrate + CoA + H+  (cytosol)
   Genes: ABAYE0773

2. Aconitate hydratase, EC 4.2.1.3
   Citrate <-> Isocitrate  (cytosol)
   Genes: ABAYE1432 or ABAYE3228 or ABAYE3791

3. Isocitrate dehydrogenase (NADP), EC 1.1.1.42
   Isocitrate + NADP+ -> 2-Oxoglutarate + CO2 + NADPH  (cytosol)
   Genes: ABAYE0980 or ABAYE0982

4. Oxoglutarate dehydrogenase (lipoamide), EC 1.2.4.2
   2-Oxoglutarate + H+ + Lipoamide C8H15NOS2 -> CO2 + S Succinyldihydrolipoamide C12H20NO4S2  (cytosol)
   Genes: ABAYE0780

5. Oxoglutarate dehydrogenase (dihydrolipoamide S-succinyltransferase), EC 2.3.1.61
   CoA + S Succinyldihydrolipoamide C12H20NO4S2 -> Dihydrolipoamide C8H17NOS2 + Succinyl-CoA  (cytosol)
   Genes: ABAYE0781

6. Succinyl-CoA synthetase (ADP-forming), EC 6.2.1.5
   ATP C10H12N5O13P3 + CoA + Succinate <-> ADP C10H12N5O10P2 + Phosphate + Succinyl-CoA  (cytosol)
   Genes: ABAYE0783 and ABAYE0784

7. Succinate dehydrogenase, EC 1.3.5.1
   FAD + Succinate -> FADH2 + Fumarate  (cytosol)
   Genes: ABAYE0774 and ABAYE0775 and ABAYE0776 and sdhB [ABAYE0777]

8. Fumarate reductase
   Fumarate + Menaquinol 8 -> Menaquinone 8 + Succinate  (cytosol)
   Genes: ABAYE0774 and ABAYE0775 and ABAYE0776 and sdhB [ABAYE0777]

9. Fumarate reductase, EC 1.3.99.1
   2-Demethylmenaquinol 8 + Fumarate -> 2-Demethylmenaquinone 8 + Succinate  (cytosol)
   Genes: ABAYE0774 and ABAYE0775 and ABAYE0776 and sdhB [ABAYE0777]

10. Fumarase, EC 4.2.1.2
   Fumarate + H2O <-> L-Malate  (cytosol)
   Genes: ABAYE1563 or ABAYE3284

11. Malate dehydrogenase, EC 1.1.1.299, 1.1.1.37
   L-Malate + NAD+ <-> H+ + NADH + Oxaloacetate  (cytosol)
   Genes: ABAYE0465